v4.1.2 (Halion1/dFBA-Y.lipo): Cysteine and methionine metabolism
Organism: Yarrowia lipolytica
52 reactions and 35 genes.

reaction | equation | compartment | EC | gene rule | PMID
2,3-diketo-5-methylthio-1-phosphopentane degradation reaction | 5-(methylsulfanyl)-2,3-dioxopentyl phosphate + 3 H2O => 4-methylthio-2-oxobutanoate + formate + 6 H+ + phosphate | cytoplasm | 1.13.11.54, 3.1.3.77 | YALI0D16797g and YALI0A14498g | 14506228
2-oxo-4-methyl-3-carboxypentanoate decarboxylation | (2S)-2-isopropyl-3-oxosuccinate + H+ => 4-methyl-2-oxopentanoate + carbon dioxide | cytoplasm | 2.6.1.42 | YALI0F19910g | -
leucine transaminase | 2-oxoglutarate + L-leucine <=> 4-methyl-2-oxopentanoate + L-glutamate | cytoplasm | 2.6.1.42 | YALI0F19910g | 9748245
2-aminoadipate transaminase | 2-oxoadipic acid + L-glutamate <=> 2-oxoglutarate + L-2-aminoadipate | cytoplasm | 2.6.1.39, 2.6.1.57, 2.6.1.7 | YALI0E08360g or YALI0E20977g or YALI0E28787g | 10714900, 19342587
aspartate transaminase | 2-oxoglutarate + L-aspartate <=> L-glutamate + oxaloacetate | cytoplasm | 2.6.1.1 | YALI0B02178g or YALI0F29337g | 1859361
gamma-glutamylcysteine synthetase | ATP + L-cysteine + L-glutamate => ADP + H+ + L-gamma-glutamyl-L-cysteine + phosphate | cytoplasm | 6.3.2.2 | YALI0E30129g | -
glutathione synthetase | ATP + L-gamma-glutamyl-L-cysteine + L-glycine => ADP + glutathione + H+ + phosphate | cytoplasm | 6.3.2.3 | YALI0C17831g | -
isoleucine transaminase | 2-oxoglutarate + L-isoleucine <=> (S)-3-methyl-2-oxopentanoate + L-glutamate | cytoplasm | 2.6.1.42 | YALI0F19910g | 8798704
phenylalanine transaminase | 2-oxoglutarate + L-phenylalanine <=> keto-phenylpyruvate + L-glutamate | cytoplasm | 2.6.1.39, 2.6.1.57 | YALI0E20977g | 9491082, 9491083
tyrosine transaminase | 3-(4-hydroxyphenyl)pyruvate + L-glutamate <=> 2-oxoglutarate + L-tyrosine | cytoplasm | 2.6.1.39, 2.6.1.57 | YALI0E20977g | 9491082, 9491083
L-erythro-4-hydroxyglutamate:2-oxoglutarate aminotransferase | 2-oxoglutarate + erythro-4-hydroxy-L-glutamic acid => L-glutamate + 4-hydroxy-2-oxoglutarate | cytoplasm | 2.6.1.1 | YALI0B02178g or YALI0F29337g | -
valine transaminase | 2-oxoglutarate + L-valine <=> 3-methyl-2-oxobutanoate + L-glutamate | cytoplasm | 2.6.1.42 | YALI0F19910g | 9748245
tryptophan transaminase | 2-oxoglutarate + L-tryptophan => indole-3-pyruvate + L-glutamate | cytoplasm | 2.6.1.39, 2.6.1.57 | YALI0E20977g | 9491082, 9491083
malate dehydrogenase, cytoplasmic | (S)-malate + NAD <=> H+ + NADH + oxaloacetate | cytoplasm | 1.1.1.37 | YALI0E14190g | 11914276
2-oxo-4-methyl-3-carboxypentanoate decarboxylation | (2S)-2-isopropyl-3-oxosuccinate + H+ => 4-methyl-2-oxopentanoate + carbon dioxide | mitochondrion | 2.6.1.42 | YALI0D01265g | -
leucine transaminase | 2-oxoglutarate + L-leucine <=> 4-methyl-2-oxopentanoate + L-glutamate | mitochondrion | 2.6.1.42 | YALI0D01265g | 8798704
aspartate transaminase | L-glutamate + oxaloacetate => 2-oxoglutarate + L-aspartate | mitochondrion | 2.6.1.1 | YALI0B02178g or YALI0F29337g | 1482685
isoleucine transaminase | 2-oxoglutarate + L-isoleucine <=> (S)-3-methyl-2-oxopentanoate + L-glutamate | mitochondrion | 2.6.1.42 | YALI0D01265g | 8798704
valine transaminase, mitochondiral | 2-oxoglutarate + L-valine <=> 3-methyl-2-oxobutanoate + L-glutamate | mitochondrion | 2.6.1.42 | YALI0D01265g | 9748245
L-erythro-4-hydroxyglutamate:2-oxoglutarate aminotransferase | 2-oxoglutarate + erythro-4-hydroxy-L-glutamic acid => L-glutamate + 4-hydroxy-2-oxoglutarate | mitochondrion | 2.6.1.1 | YALI0B02178g or YALI0F29337g | -
aspartate kinase | ATP + L-aspartate => 4-phospho-L-aspartate + ADP | cytoplasm | 2.7.2.4 | YALI0D11704g | 9315655
aspartate-semialdehyde dehydrogenase | 4-phospho-L-aspartate + H+ + NADPH => L-aspartate 4-semialdehyde + NADP(+) + phosphate | cytoplasm | 1.2.1.11 | YALI0D13596g | 2570346
homoserine dehydrogenase (NADH) | H+ + L-aspartate 4-semialdehyde + NADH => L-homoserine + NAD | cytoplasm | 1.1.1.3 | YALI0D01089g | 8500624, 11341914
homoserine O-trans-acetylase | acetyl-CoA + L-homoserine => coenzyme A + O-acetyl-L-homoserine | cytoplasm | 2.3.1.31 | YALI0E00836g | 16232856
cystathionine gamma-synthase | L-cysteine + O-acetyl-L-homoserine => acetate + H+ + L-cystathionine | cytoplasm | 2.5.1.48 | YALI0D17402g | 10821189
cystathionine b-lyase | H2O + L-cystathionine => ammonium + L-homocysteine + pyruvate | cytoplasm | 4.4.1.8 | YALI0D00605g | 10922376
5-methyltetrahydropteroyltriglutamate-homocysteine S-methyltransferase | 5-methyltetrahydropteroyltri-L-glutamic acid + L-homocysteine => L-methionine + tetrahydropteroyltri-L-glutamic acid | cytoplasm | 2.1.1.14 | YALI0E12683g | 3542720
methionine adenosyltransferase | ATP + H2O + L-methionine => diphosphate + phosphate + S-adenosyl-L-methionine | cytoplasm | 2.5.1.6 | YALI0B14509g | 194884
adenosylmethionine decarboxylase | H+ + S-adenosyl-L-methionine => carbon dioxide + S-adenosylmethioninamine | cytoplasm | 4.1.1.50 | YALI0E20361g | 3087344
spermidine synthase | putrescine + S-adenosylmethioninamine => 5'-S-methyl-5'-thioadenosine + H+ + spermidine | cytoplasm | 2.5.1.16 | YALI0E04763g or YALI0E33143g | -
5'-methylthioadenosine phosphorylase | 5'-S-methyl-5'-thioadenosine + phosphate => adenine + S-methyl-5-thio-alpha-D-ribose 1-phosphate | cytoplasm | 2.4.2.28 | YALI0B13420g | 14506228
spermine synthase | S-adenosylmethioninamine + spermidine => 5'-S-methyl-5'-thioadenosine + H+ + spermine | cytoplasm | 2.5.1.22 | YALI0E04763g or YALI0E33143g | -
homocysteine S-methyltransferase | L-homocysteine + S-adenosyl-L-methionine => H+ + L-methionine + S-adenosyl-L-homocysteine | cytoplasm | 2.1.1.10 | YALI0F25641g | 11013242
adenosylhomocysteinase | H2O + S-adenosyl-L-homocysteine => adenosine + L-homocysteine | cytoplasm | 3.3.1.1 | YALI0F11759g | 15556636
cystathionine beta-synthase | L-homocysteine + L-serine => H2O + L-cystathionine | cytoplasm | 4.2.1.22 | YALI0E09108g | 10766767
cystathionine g-lyase | H2O + L-cystathionine => 2-oxobutanoate + ammonium + L-cysteine | cytoplasm | 4.4.1.1 | YALI0D00605g or YALI0F05874g | 1577698
O-succinylhomoserine lyase (L-cysteine) | L-cysteine + O-succinyl-L-homoserine <=> H+ + L-cystathionine + succinate | cytoplasm | 4.4.1.1 | YALI0D00605g or YALI0F05874g | 8511969
methionine synthase | 5-methyltetrahydrofolate + L-homocysteine => H+ + L-methionine + THF | cytoplasm | 2.1.1.14 | YALI0E12683g | 16083849
O-acetylhomoserine (thiol)-lyase | methanethiol + O-acetyl-L-homoserine => acetate + H+ + L-methionine | cytoplasm | 2.5.1.47, 2.5.1.49 | YALI0D25168g | 15042590
O-acetylhomoserine (thiol)-lyase | hydrogen sulfide + O-acetyl-L-homoserine => acetate + H+ + L-homocysteine | cytoplasm | 2.5.1.47, 2.5.1.49 | YALI0D25168g | 15042590
homoserine dehydrogenase (NADP) | H+ + L-aspartate 4-semialdehyde + NADPH => L-homoserine + NADP(+) | cytoplasm | 1.1.1.3 | YALI0D01089g | 8500624
cysteine synthase | hydrogen sulfide + O-acetyl-L-serine => acetate + H+ + L-cysteine | cytoplasm | 2.5.1.47, 2.5.1.49 | YALI0D25168g | 21623372, 7765825
L-serine deaminase | L-serine => ammonium + pyruvate | cytoplasm | 4.3.1.17, 4.3.1.19 | YALI0E10307g | 2194168
L-threonine deaminase | L-threonine => 2-oxobutanoate + ammonium | cytoplasm | 4.3.1.17, 4.3.1.19 | YALI0E10307g | 1628804
malate dehydrogenase | (S)-malate + NAD <=> H+ + NADH + oxaloacetate | mitochondrion | 1.1.1.37 | YALI0D16753g or YALI0E14190g | 9175438
malate dehydrogenase, peroxisomal | (S)-malate + NAD <=> H+ + NADH + oxaloacetate | peroxisome | 1.1.1.37 | YALI0D16753g or YALI0E14190g | 9175438
aspartate transaminase | 2-oxoglutarate + L-aspartate <=> L-glutamate + oxaloacetate | peroxisome | 2.6.1.1 | YALI0B02178g or YALI0F29337g | 9288922
tyrosine transaminase | 3-(4-hydroxyphenyl)pyruvate + L-glutamate => 2-oxoglutarate + L-tyrosine | peroxisome | 2.6.1.1 | YALI0B02178g or YALI0F29337g | -
L-erythro-4-hydroxyglutamate:2-oxoglutarate aminotransferase | 2-oxoglutarate + erythro-4-hydroxy-L-glutamic acid => 4-hydroxy-2-oxoglutarate + L-glutamate | peroxisome | 2.6.1.1 | YALI0B02178g or YALI0F29337g | -
purine-nucleoside phosphorylase | nicotinamide ribose + phosphate => alpha-D-ribose 1-phosphate + H+ + nicotinamide | cytoplasm | 2.4.2.1, 2.4.2.28, 3.2.2.3 | YALI0F03597g and YALI0B13420g and YALI0F30129g | 17482543
O-succinylhomoserine lyase (elimination) | O-succinyl-L-homoserine => 2-oxobutanoate + ammonium + succinate | cytoplasm | 2.5.1.48 | YALI0C22088g or YALI0D17402g | -
L-Serine hydro-lyase | L-serine => H2O + dehydroalanine | cytoplasm | 4.3.1.17 | YALI0E10307g or YALI0B16214g | -

Genes: YALI0D16797g, YALI0A14498g, YALI0E08360g, YALI0E20977g, YALI0E28787g, YALI0F19910g, YALI0D01265g, YALI0B13420g, YALI0E12683g, YALI0F11759g, YALI0E20361g, YALI0D11704g, YALI0B02178g, YALI0F29337g, YALI0D13596g, YALI0D00605g, YALI0E09108g, YALI0F05874g, YALI0D17402g, YALI0D25168g, YALI0E30129g, YALI0C17831g, YALI0F25641g, YALI0D01089g, YALI0E00836g, YALI0E10307g, YALI0D16753g, YALI0E14190g, YALI0B14509g, YALI0F03597g, YALI0F30129g, YALI0E04763g, YALI0E33143g, YALI0C22088g, YALI0B16214g